Biosynthesis of cofactors - Octopus sinensis (East Asian common octopus)
KEGG pathway osn01240
Organism: Octopus sinensis (East Asian common octopus) (Eukaryotes > Animals > other Protostomes > Mollusks)
Derived from the reference map by orthology, which does not show that the pathway is active here.
Class: Pathway map

Heme biosynthesis, animals and fungi, glycine => heme (module M00868, complete in this genome):
(1) Glycine => 5-Aminolevulinate. Succinyl-CoA + Glycine <=> 5-Aminolevulinate + CoA + CO2 (R00830, EC 2.3.1.37). Catalysed by 5-aminolevulinate synthase: 115212743.
(2) 5-Aminolevulinate => Porphobilinogen. 2 5-Aminolevulinate <=> Porphobilinogen + 2 H2O (R00036, EC 4.2.1.24). Catalysed by porphobilinogen synthase: 115223223.
(3) Porphobilinogen => Hydroxymethylbilane. 4 Porphobilinogen + H2O <=> Hydroxymethylbilane + 4 Ammonia (R00084, EC 2.5.1.61). Catalysed by hydroxymethylbilane synthase: 115221449.
(4) Hydroxymethylbilane => Uroporphyrinogen III. Hydroxymethylbilane <=> Uroporphyrinogen III + H2O (R03165, EC 4.2.1.75). Catalysed by uroporphyrinogen-III synthase: 115219505.
(5) Uroporphyrinogen III => Coproporphyrinogen III. Uroporphyrinogen III <=> Coproporphyrinogen III + 4 CO2 (R03197, EC 4.1.1.37). Catalysed by uroporphyrinogen decarboxylase: 115216513, 115228414.
(6) Coproporphyrinogen III => Protoporphyrinogen IX. Coproporphyrinogen III + Oxygen <=> Protoporphyrinogen IX + 2 CO2 + 2 H2O (R03220, EC 1.3.3.3). Catalysed by coproporphyrinogen III oxidase: 115223849.
(7) Protoporphyrinogen IX => Protoporphyrin. Protoporphyrinogen IX + 3 Oxygen <=> Protoporphyrin + 3 Hydrogen peroxide (R03222, EC 1.3.3.4). Catalysed by protoporphyrinogen/coproporphyrinogen III oxidase: 115221487.
(8) Protoporphyrin => Heme. Protoporphyrin + Fe2+ <=> Heme + 2 H+ (R00310, EC 4.98.1.1). Catalysed by protoporphyrin/coproporphyrin ferrochelatase: 115230020.

Ubiquinone biosynthesis, eukaryotes, 4-hydroxybenzoate + polyprenyl-PP => ubiquinone (module M00128, complete in this genome):
(1) 4-Hydroxybenzoate + all-trans-Polyprenyl diphosphate => 4-Hydroxy-3-polyprenylbenzoate. all-trans-Polyprenyl diphosphate + 4-Hydroxybenzoate <=> 4-Hydroxy-3-polyprenylbenzoate + Diphosphate (R05000, EC 2.5.1.39). Catalysed by 4-hydroxybenzoate polyprenyltransferase: 115209718.
(2) 4-Hydroxy-3-polyprenylbenzoate => 3,4-Dihydroxy-5-polyprenylbenzoate. 4-Hydroxy-3-polyprenylbenzoate + 2 Reduced [2Fe-2S] ferredoxin + Oxygen + 2 H+ <=> 3,4-Dihydroxy-5-polyprenylbenzoate + 2 Oxidized [2Fe-2S] ferredoxin + H2O (R08770, EC 1.14.15.45). Catalysed by 4-hydroxy-3-polyprenylbenzoate 5-hydroxylase / 2-methoxy-6-polyprenylphenol 4-hydroxylase: 115217341.
(3) 3,4-Dihydroxy-5-polyprenylbenzoate => 3-Methoxy-4-hydroxy-5-polyprenylbenzoate. 3,4-Dihydroxy-5-polyprenylbenzoate + S-Adenosyl-L-methionine <=> 3-Methoxy-4-hydroxy-5-polyprenylbenzoate + S-Adenosyl-L-homocysteine (R08771, EC 2.1.1.114). Catalysed by polyprenyldihydroxybenzoate methyltransferase / 3-demethylubiquinol 3-O-methyltransferase: 115227775.
(4) 3-Methoxy-4-hydroxy-5-polyprenylbenzoate => 2-Polyprenyl-6-methoxyphenol. 3-Methoxy-4-hydroxy-5-polyprenylbenzoate <=> 2-Polyprenyl-6-methoxyphenol + CO2 (R08772, EC 4.1.1.130). Catalysed by 4-hydroxy-3-methoxy-5-polyprenylbenzoate decarboxylase: 115225858.
(5) 2-Polyprenyl-6-methoxyphenol => 2-Methoxy-6-all-trans-polyprenyl-1,4-benzoquinol. 2-Polyprenyl-6-methoxyphenol + 2 Reduced [2Fe-2S] ferredoxin + Oxygen + 2 H+ <=> 2-Methoxy-6-all-trans-polyprenyl-1,4-benzoquinol + 2 Oxidized [2Fe-2S] ferredoxin + H2O (R13426, EC 1.14.15.46). Catalysed by 4-hydroxy-3-polyprenylbenzoate 5-hydroxylase / 2-methoxy-6-polyprenylphenol 4-hydroxylase: 115217341.
(6) 2-Methoxy-6-all-trans-polyprenyl-1,4-benzoquinol => 5-Methoxy-2-methyl-3-(all-trans-polyprenyl)benzene-1,4-diol. S-Adenosyl-L-methionine + 2-Methoxy-6-all-trans-polyprenyl-1,4-benzoquinol <=> S-Adenosyl-L-homocysteine + 5-Methoxy-2-methyl-3-(all-trans-polyprenyl)benzene-1,4-diol (R09737, EC 2.1.1.201). Catalysed by 2-methoxy-6-polyprenyl-1,4-benzoquinol methylase: 115224525.
(7) 5-Methoxy-2-methyl-3-(all-trans-polyprenyl)benzene-1,4-diol => 2-Polyprenyl-3-methyl-6-methoxy-1,4-benzoquinone. Reaction R13456. No gene is listed for this step.
(8) 2-Polyprenyl-3-methyl-6-methoxy-1,4-benzoquinone => 2-Polyprenyl-3-methyl-5-hydroxy-6-methoxy-1,4-benzoquinone. 2-Polyprenyl-3-methyl-6-methoxy-1,4-benzoquinone + NADH + Oxygen <=> 2-Polyprenyl-3-methyl-5-hydroxy-6-methoxy-1,4-benzoquinone + NAD+ + H2O (R13408, EC 1.14.13.253). Catalysed by 3-demethoxyubiquinone 3-hydroxylase (NADH): 115220907.
(9) 2-Polyprenyl-3-methyl-5-hydroxy-6-methoxy-1,4-benzoquinone => Ubiquinone. 2-Polyprenyl-3-methyl-5-hydroxy-6-methoxy-1,4-benzoquinone + S-Adenosyl-L-methionine <=> Ubiquinone + S-Adenosyl-L-homocysteine (R08781, EC 2.1.1.64). Catalysed by polyprenyldihydroxybenzoate methyltransferase / 3-demethylubiquinol 3-O-methyltransferase: 115227775.

Adenine ribonucleotide biosynthesis, IMP => ADP,ATP (module M00049, complete in this genome):
(1) IMP => N6-(1,2-Dicarboxyethyl)-AMP. GTP + IMP + L-Aspartate <=> GDP + Orthophosphate + N6-(1,2-Dicarboxyethyl)-AMP (R01135, EC 6.3.4.4). Catalysed by adenylosuccinate synthase: 115217014.
(2) N6-(1,2-Dicarboxyethyl)-AMP => AMP. N6-(1,2-Dicarboxyethyl)-AMP <=> Fumarate + AMP (R01083, EC 4.3.2.2). Catalysed by adenylosuccinate lyase: 115212158.
(3) AMP => ADP. ATP + AMP <=> 2 ADP (R00127, EC 2.7.4.3). Catalysed by adenylate kinase: 115209738, 115222610, 115223664, 115228934, 115229887; adenylate kinase: 115220980; adenylate/nucleoside-diphosphate kinase: 115222078. Alternatively: Nucleoside triphosphate + AMP <=> NDP + ADP (R00333, EC 2.7.4.10). Catalysed by nucleoside-triphosphate--adenylate kinase: 115214116, 115232093.
(4) ADP => ATP. ATP + NDP <=> ADP + Nucleoside triphosphate (R00331, EC 2.7.4.6). Catalysed by nucleoside-diphosphate kinase: 115209789, 115216739, 115224833, 115225886; adenylate/nucleoside-diphosphate kinase: 115222078.

Pyrimidine ribonucleotide biosynthesis, UMP => UDP/UTP,CDP/CTP (module M00052, complete in this genome):
(1) UMP <=> UDP. ATP + UMP <=> ADP + UDP (R00158, EC 2.7.4.14). Catalysed by UMP-CMP kinase: 115218553.
(2) UDP <=> UTP. ATP + UDP <=> ADP + UTP (R00156, EC 2.7.4.6). Catalysed by nucleoside-diphosphate kinase: 115209789, 115216739, 115224833, 115225886; adenylate/nucleoside-diphosphate kinase: 115222078.
(3) UTP => CTP. ATP + UTP + Ammonia <=> ADP + Orthophosphate + CTP (R00571, EC 6.3.4.2). Catalysed by CTP synthase: 115223177. Alternatively: ATP + UTP + L-Glutamine + H2O <=> ADP + Orthophosphate + CTP + L-Glutamate (R00573, EC 6.3.4.2). Catalysed by CTP synthase: 115223177.
(4) CTP <=> CDP. ATP + CDP <=> ADP + CTP (R00570, EC 2.7.4.6). Catalysed by nucleoside-diphosphate kinase: 115209789, 115216739, 115224833, 115225886; adenylate/nucleoside-diphosphate kinase: 115222078.

C1-unit interconversion, eukaryotes (module M00141, complete in this genome):
(1) Tetrahydrofolate => 5,10-Methylenetetrahydrofolate. 5,10-Methylenetetrahydrofolate + Glycine + H2O <=> Tetrahydrofolate + L-Serine (R00945, EC 2.1.2.1). Catalysed by glycine hydroxymethyltransferase: 115220966, 115232446.
(2) 5,10-Methylenetetrahydrofolate <=> 5,10-Methenyltetrahydrofolate. 5,10-Methylenetetrahydrofolate + NADP+ <=> 5,10-Methenyltetrahydrofolate + NADPH (R01220, EC 1.5.1.5). Catalysed by methylenetetrahydrofolate dehydrogenase (NADP+) / methenyltetrahydrofolate cyclohydrolase / formyltetrahydrofolate synthetase: 115211121. Alternatively: 5,10-Methylenetetrahydrofolate + NAD+ <=> 5,10-Methenyltetrahydrofolate + NADH (R01218, EC 1.5.1.15). Catalysed by methylenetetrahydrofolate dehydrogenase(NAD+) / 5,10-methenyltetrahydrofolate cyclohydrolase: 115229729.
(3) 5,10-Methenyltetrahydrofolate <=> 10-Formyltetrahydrofolate. 5,10-Methenyltetrahydrofolate + H2O <=> 10-Formyltetrahydrofolate + H+ (R01655, EC 3.5.4.9). Catalysed by methylenetetrahydrofolate dehydrogenase (NADP+) / methenyltetrahydrofolate cyclohydrolase / formyltetrahydrofolate synthetase: 115211121; methylenetetrahydrofolate dehydrogenase(NAD+) / 5,10-methenyltetrahydrofolate cyclohydrolase: 115229729.
(4) 10-Formyltetrahydrofolate => Tetrahydrofolate. Tetrahydrofolate + Formate + ATP <=> ADP + Orthophosphate + 10-Formyltetrahydrofolate (R00943, EC 6.3.4.3). Catalysed by methylenetetrahydrofolate dehydrogenase (NADP+) / methenyltetrahydrofolate cyclohydrolase / formyltetrahydrofolate synthetase: 115211121.

Coenzyme A biosynthesis, pantothenate => CoA (module M00120, complete in this genome):
(1) Pantothenate => D-4'-Phosphopantothenate. ATP + Pantothenate <=> ADP + D-4'-Phosphopantothenate (R03018, EC 2.7.1.33). Catalysed by type II pantothenate kinase: 115219256.
(2) D-4'-Phosphopantothenate => (R)-4'-Phosphopantothenoyl-L-cysteine. ATP + D-4'-Phosphopantothenate + L-Cysteine <=> AMP + Diphosphate + (R)-4'-Phosphopantothenoyl-L-cysteine (R04230, EC 6.3.2.51). Catalysed by phosphopantothenate---cysteine ligase (ATP): 115220681, 115228358.
(3) (R)-4'-Phosphopantothenoyl-L-cysteine => Pantetheine 4'-phosphate. (R)-4'-Phosphopantothenoyl-L-cysteine <=> Pantetheine 4'-phosphate + CO2 (R03269, EC 4.1.1.36). Catalysed by phosphopantothenoylcysteine decarboxylase: 115229031.
(4) Pantetheine 4'-phosphate => Dephospho-CoA. ATP + Pantetheine 4'-phosphate <=> Diphosphate + Dephospho-CoA (R03035, EC 2.7.7.3). Catalysed by phosphopantetheine adenylyltransferase / dephospho-CoA kinase: 115216711.
(5) Dephospho-CoA => CoA. ATP + Dephospho-CoA <=> ADP + CoA (R00130, EC 2.7.1.24). Catalysed by phosphopantetheine adenylyltransferase / dephospho-CoA kinase: 115216711.

Molybdenum cofactor biosynthesis, GTP => molybdenum cofactor (module M00880, complete in this genome):
(1) GTP => (8S)-3',8-Cyclo-7,8-dihydroguanosine 5'-triphosphate. GTP + S-Adenosyl-L-methionine + Reduced acceptor <=> (8S)-3',8-Cyclo-7,8-dihydroguanosine 5'-triphosphate + 5'-Deoxyadenosine + L-Methionine + Acceptor (R09394, EC 4.1.99.22). Catalysed by GTP 3',8-cyclase / cyclic pyranopterin monophosphate synthase: 115218621.
(2) (8S)-3',8-Cyclo-7,8-dihydroguanosine 5'-triphosphate => Precursor Z. (8S)-3',8-Cyclo-7,8-dihydroguanosine 5'-triphosphate + H2O <=> Precursor Z + Diphosphate (R11372, EC 4.6.1.17). Catalysed by GTP 3',8-cyclase / cyclic pyranopterin monophosphate synthase: 115218621.
(3) Precursor Z => Molybdopterin. Precursor Z + 2 Thiocarboxy-[sulfur-carrier protein] <=> Molybdopterin + 2 Sulfur-carrier protein (R09395, EC 2.8.1.12). Catalysed by molybdopterin synthase catalytic subunit: 115215854.
(4) Molybdopterin => Adenylated molybdopterin. ATP + Molybdopterin <=> Diphosphate + Adenylated molybdopterin (R09726, EC 2.7.7.75). Catalysed by gephyrin: 115210672.
(5) Adenylated molybdopterin => Molybdoenzyme molybdenum cofactor. Adenylated molybdopterin + Molybdate <=> Molybdoenzyme molybdenum cofactor + AMP + H2O (R09735, EC 2.10.1.1). Catalysed by gephyrin: 115210672.

Lipoic acid biosynthesis, animals and bacteria, octanoyl-ACP => dihydrolipoyl-H => dihydrolipoyl-E2 (module M00883, complete in this genome):
(1) Octanoyl-[acp] => [Glycine cleavage system H]-N6-octanoyl-L-lysine. Octanoyl-[acp] + Glycine cleavage system H <=> [Glycine cleavage system H]-N6-octanoyl-L-lysine + Acyl-carrier protein (R12428, EC 2.3.1.181). Catalysed by lipoyl(octanoyl) transferase 2: 115209320.
(2) [Glycine cleavage system H]-N6-octanoyl-L-lysine => Dihydrolipoylprotein. [Glycine cleavage system H]-N6-octanoyl-L-lysine + [Fe-S] cluster scaffold protein carrying a [4Fe-4S]2+ cluster + 2 S-Adenosyl-L-methionine + 2 Reduced [2Fe-2S] ferredoxin + 8 H+ <=> Dihydrolipoylprotein + [Fe-S] cluster scaffold protein + 2 Hydrogen sulfide + 4 Fe2+ + 2 L-Methionine + 2 5'-Deoxyadenosine + 2 Oxidized [2Fe-2S] ferredoxin (R12424, EC 2.8.1.8). Catalysed by lipoyl synthase: 115218405, 115229313.
(3) Dihydrolipoylprotein => Enzyme N6-(dihydrolipoyl)lysine. Dihydrolipoylprotein + Lipoyl-carrier protein E2 <=> Glycine cleavage system H + Enzyme N6-(dihydrolipoyl)lysine (R12432, EC 2.3.1.204). Catalysed by lipoyltransferase 1: 115224020.

Glutathione biosynthesis, glutamate => glutathione (module M00118, complete in this genome):
(1) L-Glutamate => gamma-L-Glutamyl-L-cysteine. ATP + L-Glutamate + L-Cysteine <=> ADP + Orthophosphate + gamma-L-Glutamyl-L-cysteine (R00894, EC 6.3.2.2). Catalysed by glutamate---cysteine ligase catalytic subunit: 115210718, 115225550, 115225695, 115225855, 115225878, 115225899, 115227805; glutamate---cysteine ligase regulatory subunit: 115223151.
(2) gamma-L-Glutamyl-L-cysteine => Glutathione. ATP + gamma-L-Glutamyl-L-cysteine + Glycine <=> ADP + Orthophosphate + Glutathione (R00497, EC 6.3.2.3). Catalysed by glutathione synthase: 115211101.

De novo pyrimidine biosynthesis, glutamine (+ PRPP) => UMP (module M00051, partly present):
(1) L-Glutamine => Carbamoyl phosphate. 2 ATP + L-Glutamine + HCO3- + H2O <=> 2 ADP + Orthophosphate + L-Glutamate + Carbamoyl phosphate (R00575, EC 6.3.5.5). Catalysed by carbamoyl-phosphate synthase / aspartate carbamoyltransferase / dihydroorotase: 115211025.
(2) Carbamoyl phosphate => N-Carbamoyl-L-aspartate. Carbamoyl phosphate + L-Aspartate <=> Orthophosphate + N-Carbamoyl-L-aspartate (R01397, EC 2.1.3.2). Catalysed by carbamoyl-phosphate synthase / aspartate carbamoyltransferase / dihydroorotase: 115211025.
(3) N-Carbamoyl-L-aspartate => (S)-Dihydroorotate. (S)-Dihydroorotate + H2O <=> N-Carbamoyl-L-aspartate (R01993, EC 3.5.2.3). Catalysed by carbamoyl-phosphate synthase / aspartate carbamoyltransferase / dihydroorotase: 115211025.
(4) (S)-Dihydroorotate => Orotate. (S)-Dihydroorotate + Quinone <=> Orotate + Hydroquinone (R01868, EC 1.3.5.2). Catalysed by dihydroorotate dehydrogenase: 115221482.
(5) Orotate + 5-Phospho-alpha-D-ribose 1-diphosphate => Orotidine 5'-phosphate. Orotidine 5'-phosphate + Diphosphate <=> Orotate + 5-Phospho-alpha-D-ribose 1-diphosphate (R01870, EC 2.4.2.10). Catalysed by uridine monophosphate synthetase: 115211853.
(6) Orotidine 5'-phosphate => UMP. Orotidine 5'-phosphate <=> UMP + CO2 (R00965, EC 4.1.1.23). Catalysed by uridine monophosphate synthetase: 115211853.

Heme biosynthesis, bacteria, glutamyl-tRNA => coproporphyrin III => heme (module M00926, partly present):
(1) L-Glutamyl-tRNA(Glu) => (S)-4-Amino-5-oxopentanoate. Reaction R04109. No gene is listed for this step.
(2) (S)-4-Amino-5-oxopentanoate => 5-Aminolevulinate. Reaction R02272. No gene is listed for this step.
(3) 5-Aminolevulinate => Porphobilinogen. Reaction R00036 (115223223), as in step 2 of module M00868.
(4) Porphobilinogen => Hydroxymethylbilane. Reaction R00084 (115221449), as in step 3 of module M00868.
(5) Hydroxymethylbilane => Uroporphyrinogen III. Reaction R03165 (115219505), as in step 4 of module M00868.
(6) Uroporphyrinogen III => Coproporphyrinogen III. Reaction R03197 (115216513, 115228414), as in step 5 of module M00868.
(7) Coproporphyrinogen III => Coproporphyrin III. Coproporphyrinogen III + 3 Oxygen <=> Coproporphyrin III + 3 Hydrogen peroxide (R04178, EC 1.3.3.15). Catalysed by protoporphyrinogen/coproporphyrinogen III oxidase: 115221487.
(8) Coproporphyrin III => Fe-coproporphyrin III. Fe-coproporphyrin III + 2 H+ <=> Coproporphyrin III + Fe2+ (R11329, EC 4.99.1.9). Catalysed by protoporphyrin/coproporphyrin ferrochelatase: 115230020.
(9) Fe-coproporphyrin III => Heme. Reaction R11522. No gene is listed for this step.

NAD biosynthesis, tryptophan => quinolinate => NAD (module M00912, partly present):
(1) L-Tryptophan => L-Formylkynurenine. L-Tryptophan + Oxygen <=> L-Formylkynurenine (R00678, EC 1.13.11.11, 1.13.11.52). Catalysed by tryptophan 2,3-dioxygenase: 115214025; indoleamine 2,3-dioxygenase: 115223125.
(2) L-Formylkynurenine => L-Kynurenine. L-Formylkynurenine + H2O <=> Formate + L-Kynurenine (R01959, EC 3.5.1.9). Catalysed by arylformamidase: 115223037.
(3) L-Kynurenine => 3-Hydroxy-L-kynurenine. L-Kynurenine + Oxygen + NADPH + H+ <=> 3-Hydroxy-L-kynurenine + NADP+ + H2O (R01960, EC 1.14.13.9). Catalysed by kynurenine 3-monooxygenase: 115212889.
(4) 3-Hydroxy-L-kynurenine => 3-Hydroxyanthranilate. Reaction R02668. No gene is listed for this step.
(5) 3-Hydroxyanthranilate => 2-Amino-3-carboxymuconate semialdehyde. Reaction R02665. No gene is listed for this step.
(6) 2-Amino-3-carboxymuconate semialdehyde => Quinolinate. Quinolinate + H2O <=> 2-Amino-3-carboxymuconate semialdehyde (R04293). Non-enzymatic.
(7) Quinolinate => Nicotinate D-ribonucleotide. Nicotinate D-ribonucleotide + Diphosphate + CO2 <=> Quinolinate + 5-Phospho-alpha-D-ribose 1-diphosphate (R03348, EC 2.4.2.19). Catalysed by nicotinate-nucleotide pyrophosphorylase (carboxylating): 115214171.
(8) Nicotinate D-ribonucleotide => Deamino-NAD+. ATP + Nicotinate D-ribonucleotide <=> Diphosphate + Deamino-NAD+ (R03005, EC 2.7.7.1, 2.7.7.18). Catalysed by nicotinamide mononucleotide adenylyltransferase: 115219046, 115231955.
(9) Deamino-NAD+ => NAD+. ATP + Deamino-NAD+ + L-Glutamine + H2O <=> AMP + Diphosphate + NAD+ + L-Glutamate (R00257, EC 6.3.5.1). Catalysed by NAD+ synthase (glutamine-hydrolysing): 115223302.

Ascorbate biosynthesis, animals, glucose-1P => ascorbate (module M00129, partly present):
(1) D-Glucose 1-phosphate => UDP-glucose. UTP + D-Glucose 1-phosphate <=> Diphosphate + UDP-glucose (R00289, EC 2.7.7.9). Catalysed by UTP--glucose-1-phosphate uridylyltransferase: 115220975, 115228238.
(2) UDP-glucose => UDP-glucuronate. UDP-glucose + H2O + 2 NAD+ <=> UDP-glucuronate + 2 NADH + 2 H+ (R00286, EC 1.1.1.22). Catalysed by UDPglucose 6-dehydrogenase: 115214112.
(3) UDP-glucuronate => beta-D-Glucuronoside. UDP-glucuronate + ROH <=> UDP + beta-D-Glucuronoside (R01383, EC 2.4.1.17). Catalysed by glucuronosyltransferase: 115217056, 115217136, 115217399, 115217401, 115217552, 115217620, 115217622, 115217623, 115217624, 115217625, 115217626, 115217627, 115217628, 115219458, 115224472.
(4) beta-D-Glucuronoside => D-Glucuronate. H2O + beta-D-Glucuronoside <=> D-Glucuronate + Alcohol (R01478, EC 3.2.1.31). Catalysed by beta-glucuronidase: 115224290.
(5) D-Glucuronate => L-Gulonate. Reaction R01481. No gene is listed for this step.
(6) L-Gulonate => L-Gulono-1,4-lactone. L-Gulono-1,4-lactone + H2O <=> L-Gulonate (R02933, EC 3.1.1.17). Catalysed by gluconolactonase: 115222191, 115222242, 115222243, 115222262, 115222288, 115222386, 118760839.
(7) L-Gulono-1,4-lactone => Ascorbate. Reaction R03184 then R00647 or R10053. No gene is listed for this step.

Ascorbate biosynthesis, plants, fructose-6P => ascorbate (module M00114, partly present):
(1) D-Fructose 6-phosphate => D-Mannose 6-phosphate. D-Mannose 6-phosphate <=> D-Fructose 6-phosphate (R00772, EC 5.3.1.8). Catalysed by mannose-6-phosphate isomerase: 115209304.
(2) D-Mannose 6-phosphate <=> D-Mannose 1-phosphate (R01818, EC 5.4.2.8). Catalysed by phosphomannomutase: 115223856.
(3) D-Mannose 1-phosphate => GDP-mannose. GTP + D-Mannose 1-phosphate <=> Diphosphate + GDP-mannose (R00885, EC 2.7.7.13). Catalysed by mannose-1-phosphate guanylyltransferase: 115217173, 115218463.
(4) GDP-mannose <=> GDP-L-galactose. Reaction R00889. No gene is listed for this step.
(5) GDP-L-galactose => beta-L-Galactose 1-phosphate. Reaction R07678. No gene is listed for this step.
(6) beta-L-Galactose 1-phosphate => L-Galactose. beta-L-Galactose 1-phosphate + H2O <=> L-Galactose + Orthophosphate (R07674, EC 3.1.3.93). Catalysed by inositol-phosphate phosphatase / L-galactose 1-phosphate phosphatase: 115231278, 118761388.
(7) L-Galactose => L-Galactono-1,4-lactone. Reaction R07675. No gene is listed for this step.
(8) L-Galactono-1,4-lactone => Ascorbate. Reaction R00640. No gene is listed for this step.

Lipoic acid biosynthesis, plants and bacteria, octanoyl-ACP => dihydrolipoyl-E2/H (module M00881, partly present):
(1) Octanoyl-[acp] => [Lipoyl-carrier protein E2]-N6-octanoyl-L-lysine. Octanoyl-[acp] + Lipoyl-carrier protein E2 <=> [Lipoyl-carrier protein E2]-N6-octanoyl-L-lysine + Acyl-carrier protein (R12427, EC 2.3.1.181). Catalysed by lipoyltransferase 1: 115224020.
(2) [Lipoyl-carrier protein E2]-N6-octanoyl-L-lysine => Enzyme N6-(dihydrolipoyl)lysine. [Lipoyl-carrier protein E2]-N6-octanoyl-L-lysine + [Fe-S] cluster scaffold protein carrying a [4Fe-4S]2+ cluster + 2 S-Adenosyl-L-methionine + 2 Reduced [2Fe-2S] ferredoxin + 8 H+ <=> Enzyme N6-(dihydrolipoyl)lysine + [Fe-S] cluster scaffold protein + 2 Hydrogen sulfide + 4 Fe2+ + 2 L-Methionine + 2 5'-Deoxyadenosine + 2 Oxidized [2Fe-2S] ferredoxin (R12423, EC 2.8.1.8). Catalysed by lipoyl synthase: 115218405, 115229313.
(3) From the substrate of step 1: Octanoyl-[acp] => [Glycine cleavage system H]-N6-octanoyl-L-lysine. Reaction R12428 (115209320), as in step 1 of module M00883.
(4) [Glycine cleavage system H]-N6-octanoyl-L-lysine => Dihydrolipoylprotein. Reaction R12424 (115218405, 115229313), as in step 2 of module M00883.

Further reactions:
L-Glutamate => L-Glutamyl-tRNA(Glu). tRNA(Glu) + L-Glutamate + ATP <=> L-Glutamyl-tRNA(Glu) + Diphosphate + AMP (R05578, EC 6.1.1.17). Catalysed by glutamyl-tRNA synthetase: 115210257, 115229522; bifunctional glutamyl/prolyl-tRNA synthetase: 115217051.
Malonyl-[acp] methyl ester => 3-Ketoglutaryl-[acp] methyl ester. Malonyl-[acp] methyl ester + Malonyl-[acyl-carrier protein] <=> 3-Ketoglutaryl-[acp] methyl ester + CO2 + Acyl-carrier protein (R10115, EC 2.3.1.179). Catalysed by 3-oxoacyl-[acyl-carrier-protein] synthase II: 115225786, 115227179, 115228148, 115228430.
Glutaryl-[acp] methyl ester => 3-Ketopimeloyl-[acp] methyl ester. Glutaryl-[acp] methyl ester + Malonyl-[acyl-carrier protein] <=> 3-Ketopimeloyl-[acp] methyl ester + CO2 + Acyl-carrier protein (R10119, EC 2.3.1.179). Catalysed by 3-oxoacyl-[acyl-carrier-protein] synthase II: 115225786, 115227179, 115228148, 115228430.
Riboflavin => FMN. ATP + Riboflavin <=> ADP + FMN (R00549, EC 2.7.1.26). Catalysed by riboflavin kinase: 115229084.
FMN => FAD. ATP + FMN <=> Diphosphate + FAD (R00161, EC 2.7.7.2). Catalysed by FAD synthetase: 115211922.
5-Methoxy-2-methyl-3-(all-trans-polyprenyl)benzene-1,4-diol => 3-Demethylubiquinol. 5-Methoxy-2-methyl-3-(all-trans-polyprenyl)benzene-1,4-diol + Reduced acceptor + Oxygen <=> 3-Demethylubiquinol + Acceptor + H2O (R12067, EC 1.14.99.60). Catalysed by 3-demethoxyubiquinol 3-hydroxylase: 115220907.
Cob(II)yrinate a,c diamide => Adenosyl cobyrinate a,c diamide. 2 ATP + 2 Cob(II)yrinate a,c diamide + [Reduced NADPH---hemoprotein reductase] <=> 2 Triphosphate + 2 Adenosyl cobyrinate a,c diamide + [Oxidized NADPH---hemoprotein reductase] (R12184, EC 2.5.1.17). Catalysed by cob(I)alamin adenosyltransferase: 115213064.
Dihydropteroate => Dihydrofolate. ATP + Dihydropteroate + L-Glutamate <=> ADP + Orthophosphate + Dihydrofolate (R02237, EC 6.3.2.17). Catalysed by folylpolyglutamate synthase: 115212802, 115212810, 115216762, 115230873.
Dihydrofolate <=> Tetrahydrofolate. Tetrahydrofolate + NAD+ <=> Dihydrofolate + NADH + H+ (R00936, EC 1.5.1.3). Catalysed by dihydrofolate reductase: 115216520.
Dihydrofolate <=> Tetrahydrofolate. Tetrahydrofolate + NADP+ <=> Dihydrofolate + NADPH + H+ (R00939, EC 1.5.1.3). Catalysed by dihydrofolate reductase: 115216520.
2-Oxo-3-hydroxy-4-phosphobutanoate <=> O-Phospho-4-hydroxy-L-threonine. O-Phospho-4-hydroxy-L-threonine + 2-Oxoglutarate <=> 2-Oxo-3-hydroxy-4-phosphobutanoate + L-Glutamate (R05085, EC 2.6.1.52). Catalysed by phosphoserine aminotransferase: 115219760.
Pyridoxine phosphate => Pyridoxal phosphate. Pyridoxine phosphate + Oxygen <=> Hydrogen peroxide + Pyridoxal phosphate (R00278, EC 1.4.3.5). Catalysed by pyridoxamine 5'-phosphate oxidase: 115215670.
Thiamin monophosphate => Thiamine. Thiamin monophosphate + H2O <=> Thiamine + Orthophosphate (R02135, EC 3.1.3.1). Catalysed by alkaline phosphatase: 115224332.
Thiamine => Thiamin diphosphate. ATP + Thiamine <=> AMP + Thiamin diphosphate (R00619, EC 2.7.6.2). Catalysed by thiamine pyrophosphokinase: 115209675.
L-Valine <=> 3-Methyl-2-oxobutanoic acid. L-Valine + 2-Oxoglutarate <=> 3-Methyl-2-oxobutanoic acid + L-Glutamate (R01214, EC 2.6.1.42). Catalysed by branched-chain amino acid aminotransferase: 115218526.
3-Aminopropanal => beta-Alanine. 3-Aminopropanal + NAD+ + H2O <=> beta-Alanine + NADH + H+ (R00904, EC 1.2.1.3). Catalysed by aldehyde dehydrogenase (NAD+): 115209315, 115217872, 115219110, 115222823.
D-Ribose 5-phosphate + D-Glyceraldehyde 3-phosphate + L-Glutamine => Pyridoxal phosphate. D-Ribose 5-phosphate + D-Glyceraldehyde 3-phosphate + L-Glutamine <=> Pyridoxal phosphate + L-Glutamate + 3 H2O + Orthophosphate (R10089, EC 4.3.3.6). Catalysed by pyridoxal 5'-phosphate synthase pdxS subunit: 115211795; pyridoxal 5'-phosphate synthase pdxT subunit: 115232318.
7,8-Dihydroneopterin 3'-triphosphate => 7,8-Dihydroneopterin. 7,8-Dihydroneopterin 3'-triphosphate + 3 H2O <=> 7,8-Dihydroneopterin + 3 Orthophosphate (R04620, EC 3.1.3.1). Catalysed by alkaline phosphatase: 115224332.
Phylloquinol => Vitamin K1 epoxide. Gla protein + Vitamin K1 epoxide + H2O <=> Gla protein precursor + Phylloquinol + CO2 + Oxygen (R05144, EC 4.1.1.90). Catalysed by vitamin K-dependent gamma-carboxylase: 115214216.
Vitamin K1 epoxide => Phylloquinone. Phylloquinone + Oxidized dithiothreitol + H2O <=> Vitamin K1 epoxide + Dithiothreitol (R03511, EC 1.17.4.4). Catalysed by vitamin-K-epoxide reductase (warfarin-sensitive): 115222593, 115224536.
Phylloquinone => Phylloquinol. Phylloquinone + NADH + H+ <=> Phylloquinol + NAD+ (R03816, EC 1.6.5.2). Catalysed by NAD(P)H dehydrogenase (quinone): 115214341.
Heme => Heme O. Heme + H2O + trans,trans-Farnesyl diphosphate <=> Heme O + Diphosphate (R07411, EC 2.5.1.141). Catalysed by heme o synthase: 115214198.
Heme O => Heme A. Heme O + H2O + 2 Acceptor <=> Heme A + 2 Reduced acceptor (R07412, EC 1.17.99.9). Catalysed by heme a synthase: 115219281.
GTP => 7,8-Dihydroneopterin 3'-triphosphate. GTP + H2O <=> 7,8-Dihydroneopterin 3'-triphosphate + Formate (R00424, EC 3.5.4.16). Catalysed by GTP cyclohydrolase IA: 115209385.
7,8-Dihydroneopterin 3'-triphosphate => 6-Pyruvoyltetrahydropterin. 7,8-Dihydroneopterin 3'-triphosphate <=> 6-Pyruvoyltetrahydropterin + Triphosphate (R04286, EC 4.2.3.12). Catalysed by 6-pyruvoyltetrahydropterin/6-carboxytetrahydropterin synthase: 115215928.
6-Pyruvoyltetrahydropterin => Tetrahydrobiopterin. Tetrahydrobiopterin + 2 NADP+ <=> 6-Pyruvoyltetrahydropterin + 2 NADPH + 2 H+ (R08208, EC 1.1.1.153). Catalysed by sepiapterin reductase: 115225812.
Menaquinol => 2,3-Epoxymenaquinone. 2,3-Epoxymenaquinone + Gla protein + H2O <=> Menaquinol + Gla protein precursor + CO2 + Oxygen (R09991, EC 4.1.1.90). Catalysed by vitamin K-dependent gamma-carboxylase: 115214216.
2,3-Epoxymenaquinone => Menaquinone. 2,3-Epoxymenaquinone + Dithiothreitol <=> Menaquinone + Oxidized dithiothreitol + H2O (R09992, EC 1.17.4.4). Catalysed by vitamin-K-epoxide reductase (warfarin-sensitive): 115222593, 115224536.
Menaquinone => Menaquinol. Menaquinone + H+ + NADH <=> Menaquinol + NAD+ (R02964, EC 1.6.5.2). Catalysed by NAD(P)H dehydrogenase (quinone): 115214341.
NAD+ => NADP+. ATP + NAD+ <=> ADP + NADP+ (R00104, EC 2.7.1.23). Catalysed by NAD+ kinase: 115209212, 115214046.
Dihydrofolate <=> Folate. Dihydrofolate + NAD+ <=> Folate + NADH + H+ (R02235, EC 1.5.1.3). Catalysed by dihydrofolate reductase: 115216520.
Folate => Tetrahydrofolate. Tetrahydrofolate + 2 NAD+ <=> Folate + 2 NADH + 2 H+ (R00937, EC 1.5.1.3). Catalysed by dihydrofolate reductase: 115216520.
Tetrahydrofolate <=> THF-L-glutamate. ATP + Tetrahydrofolate + L-Glutamate <=> ADP + Orthophosphate + THF-L-glutamate (R00942, EC 6.3.2.17). Catalysed by folylpolyglutamate synthase: 115212802, 115212810, 115216762, 115230873.
Folate => Tetrahydrofolate. Tetrahydrofolate + 2 NADP+ <=> Folate + 2 NADPH + 2 H+ (R00940, EC 1.5.1.3). Catalysed by dihydrofolate reductase: 115216520.
Dihydrofolate <=> Folate. Dihydrofolate + NADP+ <=> Folate + NADPH + H+ (R02236, EC 1.5.1.3). Catalysed by dihydrofolate reductase: 115216520.
Enzyme N6-(dihydrolipoyl)lysine <=> Enzyme N6-(lipoyl)lysine. Enzyme N6-(dihydrolipoyl)lysine + NAD+ <=> Enzyme N6-(lipoyl)lysine + NADH + H+ (R07618, EC 1.8.1.4). Catalysed by dihydrolipoyl dehydrogenase: 115212731.
Pyridoxal <=> Pyridoxal phosphate. Pyridoxal phosphate + H2O <=> Pyridoxal + Orthophosphate (R00173, EC 3.1.3.74). Catalysed by pyridoxal phosphate phosphatase PHOSPHO2: 115215931.
Pyridoxal <=> Pyridoxal phosphate. ATP + Pyridoxal <=> ADP + Pyridoxal phosphate (R00174, EC 2.7.1.35). Catalysed by pyridoxine kinase: 115231685.
L-Methionine => S-Adenosyl-L-methionine. Orthophosphate + Diphosphate + S-Adenosyl-L-methionine <=> ATP + L-Methionine + H2O (R00177, EC 2.5.1.6). Catalysed by S-adenosylmethionine synthetase: 115211765, 115211927, 115224668, 115224778.
Nicotinate => Nicotinate D-ribonucleotide. Nicotinate D-ribonucleotide + Diphosphate + ADP + Orthophosphate <=> Nicotinate + 5-Phospho-alpha-D-ribose 1-diphosphate + ATP + H2O + H+ (R01724, EC 6.3.4.21). Catalysed by nicotinate phosphoribosyltransferase: 115223842.
Cob(I)alamin => Cobamide coenzyme. ATP + Cob(I)alamin <=> Triphosphate + Cobamide coenzyme (R01492, EC 2.5.1.17). Catalysed by cob(I)alamin adenosyltransferase: 115213064.
Pyridoxine <=> Pyridoxine phosphate. ATP + Pyridoxine <=> ADP + Pyridoxine phosphate (R01909, EC 2.7.1.35). Catalysed by pyridoxine kinase: 115231685.
Pyridoxine <=> Pyridoxine phosphate. Pyridoxine + Orthophosphate <=> Pyridoxine phosphate + H2O (R01911, EC 3.1.3.74). Catalysed by pyridoxal phosphate phosphatase PHOSPHO2: 115215931.
Retinol <=> Retinal. Retinol + NAD+ <=> Retinal + NADH + H+ (R02124, EC 1.1.1.105). Catalysed by all-trans-retinol dehydrogenase (NAD+): 115209397, 115210961, 115223626.
3-(4-Hydroxyphenyl)pyruvate => Homogentisate. 3-(4-Hydroxyphenyl)pyruvate + Oxygen <=> Homogentisate + CO2 (R02521, EC 1.13.11.27). Catalysed by 4-hydroxyphenylpyruvate dioxygenase: 115226087.
L-Cysteine => [Enzyme]-S-sulfanylcysteine. [Enzyme]-cysteine + L-Cysteine <=> [Enzyme]-S-sulfanylcysteine + L-Alanine (R07460, EC 2.8.1.7). Catalysed by cysteine desulfurase: 115211785.
Retinol <=> Retinal. Retinol + NADP+ <=> Retinal + NADPH + H+ (R08379, EC 1.1.1.300). Catalysed by short-chain dehydrogenase/reductase 3: 115222602, 118767231; retinol dehydrogenase 11: 115219143; retinol dehydrogenase 12: 115210827, 115211011, 115216393, 115217269, 115217320, 115217906, 115222064, 115222246, 115225992, 115226161, 115226231, 115226902, 115227438, 115231525, 118765343; retinol dehydrogenase 13: 115225839, 115227735.
7,8-Dihydrobiopterin => Tetrahydrobiopterin. Tetrahydrobiopterin + NADP+ <=> 7,8-Dihydrobiopterin + NADPH + H+ (R11765, EC 1.5.1.3). Catalysed by dihydrofolate reductase: 115216520.
THF-polyglutamate <=> THF-polyglutamate. ATP + THF-polyglutamate(n) + L-Glutamate <=> ADP + Orthophosphate + THF-polyglutamate(n+1) (R04241, EC 6.3.2.17). Catalysed by folylpolyglutamate synthase: 115212802, 115212810, 115216762, 115230873.

Modules complete in this genome:
Ubiquinone biosynthesis, eukaryotes, 4-hydroxybenzoate + polyprenyl-PP => ubiquinone (M00128)
Adenine ribonucleotide biosynthesis, IMP => ADP,ATP (M00049)
Pyrimidine ribonucleotide biosynthesis, UMP => UDP/UTP,CDP/CTP (M00052)
C1-unit interconversion, eukaryotes (M00141)
Glutathione biosynthesis, glutamate => glutathione (M00118)
Coenzyme A biosynthesis, pantothenate => CoA (M00120)
Heme biosynthesis, animals and fungi, glycine => heme (M00868)
Tetrahydrobiopterin biosynthesis, GTP => BH4 (M00842)
Lipoic acid biosynthesis, eukaryotes, octanoyl-ACP => dihydrolipoyl-H (M00882)
Lipoic acid biosynthesis, animals and bacteria, octanoyl-ACP => dihydrolipoyl-H => dihydrolipoyl-E2 (M00883)
Molybdenum cofactor biosynthesis, GTP => molybdenum cofactor (M00880)
Pyridoxal phosphate biosynthesis, R5P + glyceraldehyde-3P + glutamine => pyridoxal-P (M00916)
